galactolipid synthesis, eukaryotic pathway in an organism or community that the file does not name
Subsystem of Model Exported from COBRA Toolbox (emilpaulitz/PCM), a genome-scale metabolic model of an organism or community that the file does not name. It holds 10 reactions and 3 genes.

- UDP-alpha-D-galactose [chloroplast] + [GL0201] DG(16:0/18:2(9Z,12Z)), eukaryotic [chloroplastMembrane] -> Uridine diphosphate [chloroplast] + H+, proton [chloroplast] + [GL0501] MGDG(16:0/18:2(9Z,12Z)), eukaryotic [chloroplastMembrane]. monogalactosyldiacylglycerol synthase (EC 2.4.1.46), no gene assigned. PMID 11553816.
- O2, oxygen [chloroplast] + 2 H+, proton [chloroplast] + 2 Reduced ferredoxin [chloroplast] + [GL0501] MGDG(18:1(9Z)/18:2(9Z,12Z)) [chloroplastMembrane] -> 2 H2O, water [chloroplast] + 2 Oxidized ferredoxin [chloroplast] + [GL0501] MGDG(18:2(9Z,12Z)/18:2(9Z,12Z)) [chloroplastMembrane]. omega-6 fatty acid desaturase, chloroplastic (EC 1.14.19.23), encoded by ATTanz_1_4G38130.
- O2, oxygen [chloroplast] + 2 H+, proton [chloroplast] + 2 Reduced ferredoxin [chloroplast] + [GL0501] MGDG(18:2(9Z,12Z)/18:2(9Z,12Z)) [chloroplastMembrane] -> 2 H2O, water [chloroplast] + 2 Oxidized ferredoxin [chloroplast] + [GL0501] MGDG(18:2(9Z,12Z)_18:3(9Z,12Z,15Z)) [chloroplastMembrane]. sn-2 acyl-lipid omega-3 desaturase, chloroplastic (EC 1.14.19.35), encoded by ATTanz_1_3G19990 or ATTanz_1_5G14330. PMID 15545277.
- O2, oxygen [chloroplast] + 2 H+, proton [chloroplast] + 2 Reduced ferredoxin [chloroplast] + [GL0501] MGDG(18:2(9Z,12Z)_18:3(9Z,12Z,15Z)) [chloroplastMembrane] -> 2 H2O, water [chloroplast] + 2 Oxidized ferredoxin [chloroplast] + [GL0501] MGDG(18:3(9Z,12Z,15Z)/18:3(9Z,12Z,15Z)) [chloroplastMembrane]. sn-2 acyl-lipid omega-3 desaturase, chloroplastic (EC 1.14.19.35), encoded by ATTanz_1_3G19990 or ATTanz_1_5G14330. PMID 15545277.
- O2, oxygen [chloroplast] + 2 H+, proton [chloroplast] + 2 Reduced ferredoxin [chloroplast] + [GL0501] MGDG(16:0/18:2(9Z,12Z)), eukaryotic [chloroplastMembrane] -> 2 H2O, water [chloroplast] + 2 Oxidized ferredoxin [chloroplast] + [GL0501] MGDG(16:0/18:3(9Z,12Z,15Z)), eukaryotic [chloroplastMembrane]. sn-2 acyl-lipid omega-3 desaturase, chloroplastic (EC 1.14.19.35), encoded by ATTanz_1_3G19990 or ATTanz_1_5G14330. PMID 15545277.
- O2, oxygen [chloroplast] + 2 H+, proton [chloroplast] + 2 Reduced ferredoxin [chloroplast] + [GL0501] DGDG(18:1(9Z)_18:2(9Z,12Z)) [chloroplastMembrane] -> 2 H2O, water [chloroplast] + 2 Oxidized ferredoxin [chloroplast] + [GL0501] DGDG(18:2(9Z,12Z)/18:2(9Z,12Z)) [chloroplastMembrane]. omega-6 fatty acid desaturase, chloroplastic (EC 1.14.19.23), encoded by ATTanz_1_4G38130.
- O2, oxygen [chloroplast] + 2 H+, proton [chloroplast] + 2 Reduced ferredoxin [chloroplast] + [GL0501] DGDG(18:2(9Z,12Z)/18:2(9Z,12Z)) [chloroplastMembrane] -> 2 H2O, water [chloroplast] + 2 Oxidized ferredoxin [chloroplast] + [GL0501] DGDG(18:2(9Z,12Z)_18:3(9Z,12Z,15Z)) [chloroplastMembrane]. sn-2 acyl-lipid omega-3 desaturase, chloroplastic (EC 1.14.19.35), encoded by ATTanz_1_3G19990 or ATTanz_1_5G14330. PMID 15545277.
- O2, oxygen [chloroplast] + 2 H+, proton [chloroplast] + 2 Reduced ferredoxin [chloroplast] + [GL0501] DGDG(18:2(9Z,12Z)_18:3(9Z,12Z,15Z)) [chloroplastMembrane] -> 2 H2O, water [chloroplast] + 2 Oxidized ferredoxin [chloroplast] + [GL0501] DGDG(18:3(9Z,12Z,15Z)/18:3(9Z,12Z,15Z)) [chloroplastMembrane]. sn-2 acyl-lipid omega-3 desaturase, chloroplastic (EC 1.14.19.35), encoded by ATTanz_1_3G19990 or ATTanz_1_5G14330. PMID 15545277.
- O2, oxygen [chloroplast] + 2 H+, proton [chloroplast] + 2 Reduced ferredoxin [chloroplast] + [GL0501] DGDG(16:0/18:2(9Z,12Z)), eukaryotic [chloroplastMembrane] -> 2 H2O, water [chloroplast] + 2 Oxidized ferredoxin [chloroplast] + [GL0501] DGDG(16:0/18:3(9Z,12Z,15Z)), eukaryotic [chloroplastMembrane]. sn-2 acyl-lipid omega-3 desaturase, chloroplastic (EC 1.14.19.35), encoded by ATTanz_1_3G19990 or ATTanz_1_5G14330. PMID 15545277.
- UDP-alpha-D-galactose [chloroplast] + [GL0201] DG(18:2(9Z,12Z)/18:2(9Z,12Z)) [chloroplastMembrane] -> Uridine diphosphate [chloroplast] + H+, proton [chloroplast] + [GL0501] MGDG(18:2(9Z,12Z)/18:2(9Z,12Z)) [chloroplastMembrane]. monogalactosyldiacylglycerol synthase (EC 2.4.1.46), no gene assigned. PMID 11553816.